The Consensus Genome-Scale Metabolic Model of Yeast (hongzhonglu/digital_cell_course): Purine metabolism
Organism: Saccharomyces cerevisiae S288C
51 reactions and 32 genes.

1. adenosine monophosphate deaminase, EC 3.5.4.6
   AMP + H+ + H2O → ammonium + IMP  (cytoplasm)
   Genes: AMD1

2. adenylosuccinate synthase, EC 6.3.4.4
   GTP + IMP + L-aspartate → adenylo-succinate + GDP + 2 H+ + phosphate  (cytoplasm)
   Genes: ADE12

3. adenylosuccinate lyase, EC 4.3.2.2
   adenylo-succinate ⇌ AMP + fumarate  (cytoplasm)
   Genes: ADE13

4. IMP dehydrogenase, EC 1.1.1.205
   H2O + IMP + NAD → H+ + NADH + xanthosine-5-phosphate  (cytoplasm)
   Genes: IMD2 or IMD3 or IMD4
   Evidence: PMID 11003640

5. GMP synthase, EC 6.3.5.2
   ATP + H2O + L-glutamine + xanthosine-5-phosphate → AMP + diphosphate + GMP + 2 H+ + L-glutamate  (cytoplasm)
   Genes: GUA1

6. guanylate kinase, EC 2.7.4.8
   ATP + GMP → ADP + GDP  (cytoplasm)
   Genes: GUK1

7. guanylate kinase (GMP:dATP), EC 2.7.4.8
   dATP + GMP ⇌ dADP + GDP  (cytoplasm)
   Genes: GUK1

8. nucleoside diphosphate kinase, EC 2.7.4.6
   ATP + dADP → ADP + dATP  (cytoplasm)
   Genes: YNK1

9. dATP deamination
   dATP + H+ + H2O → ammonium + dITP  (cytoplasm)

10. nucleoside diphosphate kinase, EC 2.7.4.6
   ATP + dIDP ⇌ ADP + dITP  (cytoplasm)
   Genes: YNK1

11. dADP deamination
   dADP + H+ + H2O → ammonium + dIDP  (cytoplasm)

12. deoxyadenylate kinase
   ATP + dAMP ⇌ ADP + dADP  (cytoplasm)
   Genes: FAP7

13. 5'-nucleotidase (XMP)
   H2O + xanthosine-5-phosphate → phosphate + xanthosine  (cytoplasm)

14. inosine monophosphate cyclohydrolase, EC 2.1.2.3, 3.5.4.10
   phosphoribosyl-formamido-carboxamide ⇌ H2O + IMP  (cytoplasm)
   Genes: ADE16 or ADE17

15. adenylate cyclase, EC 4.6.1.1
   ATP → 3',5'-cyclic AMP + diphosphate  (cytoplasm)
   Genes: CYR1

16. adenylate kinase, EC 2.7.4.3
   AMP + ATP → 2 ADP  (cytoplasm)
   Genes: FAP7 or ADK1

17. nucleoside diphosphate kinase, EC 2.7.4.6
   ATP + GDP → ADP + GTP  (cytoplasm)
   Genes: YNK1

18. nucleoside triphosphatase, EC 3.6.1.5
   GTP + H2O → GDP + H+ + phosphate  (cytoplasm)
   Genes: FUN12 or DNM1 or YND1
   Evidence: PMID 10409709

19. phosphoribosylpyrophosphate amidotransferase, EC 2.4.2.14
   H2O + L-glutamine + PRPP → 5-phosphoribosylamine + diphosphate + L-glutamate  (cytoplasm)
   Genes: ADE4

20. phosphoribosylglycinamidine synthetase, EC 6.3.3.1, 6.3.4.13
   5-phosphoribosylamine + ATP + L-glycine → 5-phospho-ribosyl-glycineamide + ADP + H+ + phosphate  (cytoplasm)
   Genes: ADE57

21. glycinamide ribotide transformylase, EC 2.1.2.2
   10-formyl-THF + 5-phospho-ribosyl-glycineamide → 5'-phosphoribosyl-N-formylglycineamide + H+ + THF  (cytoplasm)
   Genes: ADE8

22. 5'-phosphoribosylformyl glycinamidine synthetase, EC 6.3.5.3
   5'-phosphoribosyl-N-formylglycineamide + ATP + H2O + L-glutamine → 5'-phosphoribosyl-N-formylglycineamidine + ADP + H+ + L-glutamate + phosphate  (cytoplasm)
   Genes: ADE6

23. phopshoribosylaminoimidazole synthetase, EC 6.3.3.1, 6.3.4.13
   5'-phosphoribosyl-N-formylglycineamidine + ATP → 5'-phosphoribosyl-5-aminoimidazole + ADP + H+ + phosphate  (cytoplasm)
   Genes: ADE57
   Note: MetaNetX ID curated (PR #220) | alternative MetaNetX ID MNXR108734 (PR #220) | model.S(601,678) curated (PR #222)

24. phosphoribosylaminoimidazole-carboxylase, EC 4.1.1.21
   5'-phosphoribosyl-5-aminoimidazole + CO2 → H+ + phosphoribosyl-carboxy-aminoimidazole  (cytoplasm)
   Genes: ADE2
   Note: alternative MetaNetX ID MNXR136160 (PR #220) | KEGG ID curated (PR #220) | alternative KEGG ID "R07404, R7405" (PR #220) | model.S(288,700) curated (PR #222) | model.S(324,700) curated (PR #222) | model.S(610,700) curated (PR #222) | model.S(1035,700) curated (PR #222)

25. phosphoribosyl amino imidazolesuccinocarbozamide synthetase, EC 6.3.2.6
   ATP + L-aspartate + phosphoribosyl-carboxy-aminoimidazole → 5'-phosphoribosyl-4-(N-succinocarboxamide)-5-aminoimidazole + ADP + 2 H+ + phosphate  (cytoplasm)
   Genes: ADE1
   Note: model.S(601,697) curated (PR #222)

26. adenylosuccinate lyase (AICAR), EC 4.3.2.2
   5'-phosphoribosyl-4-(N-succinocarboxamide)-5-aminoimidazole → AICAR + fumarate  (cytoplasm)
   Genes: ADE13

27. phosphoribosylaminoimidazolecarboxamide formyltransferase, EC 2.1.2.3, 3.5.4.10
   10-formyl-THF + AICAR ⇌ phosphoribosyl-formamido-carboxamide + THF  (cytoplasm)
   Genes: ADE16 or ADE17

28. ribonucleoside-triphosphate reductase (ATP)
   ATP + H+ + TRX1 → dATP + H2O + TRX1 disulphide  (cytoplasm)
   Genes: TRX2
   Note: alternative MetaNetX ID MNXR137376 (PR #220) | model.S(601,741) curated (PR #222)

29. ribonucleoside-triphosphate reductase (GTP)
   GTP + H+ + TRX1 → dGTP + H2O + TRX1 disulphide  (cytoplasm)
   Genes: TRX2
   Note: alternative MetaNetX ID MNXR137377 (PR #220) | model.S(601,743) curated (PR #222)

30. nucleoside-triphosphatase (dGTP)
   dGTP + H2O → dGDP + H+ + phosphate  (cytoplasm)

31. deoxyguanylate kinase (dGMP:ATP), EC 2.7.4.8
   ATP + dGMP ⇌ ADP + dGDP  (cytoplasm)
   Genes: GUK1

32. nucleoside diphosphate kinase, EC 2.7.4.6
   ATP + dGDP → ADP + dGTP  (cytoplasm)
   Genes: YNK1

33. nucleoside-diphosphatase (dGDP)
   dGDP + H2O → dGMP + H+ + phosphate  (cytoplasm)

34. ribonucleotide reductase, EC 1.17.4.1
   ADP + H+ + TRX1 → dADP + H2O + TRX1 disulphide  (cytoplasm)
   Genes: RNR1 or RNR4 or RNR3 or RNR2
   Note: alternative MetaNetX ID MNXR137337 (PR #220) | model.S(601,745) curated (PR #222)

35. ribonucleotide reductase, EC 1.17.4.1
   ADP + H+ + TRX1 → dADP + H2O + TRX1 disulphide  (nucleus)
   Genes: RNR1 or RNR4 or RNR3 or RNR2
   Note: alternative MetaNetX ID MNXR137337 (PR #220) | model.S(607,746) curated (PR #222)

36. ribonucleotide reductase, EC 1.17.4.1
   GDP + H+ + TRX1 → dGDP + H2O + TRX1 disulphide  (cytoplasm)
   Genes: RNR1 or RNR4 or RNR3 or RNR2
   Note: alternative MetaNetX ID MNXR137338 (PR #220) | model.S(601,749) curated (PR #222)

37. ribonucleotide reductase, EC 1.17.4.1
   GDP + H+ + TRX1 → dGDP + H2O + TRX1 disulphide  (nucleus)
   Genes: RNR1 or RNR4 or RNR3 or RNR2
   Note: alternative MetaNetX ID MNXR137338 (PR #220) | model.S(607,750) curated (PR #222)

38. 5'-nucleotidase (AMP)
   AMP + H2O → adenosine + phosphate  (cytoplasm)

39. adenosine kinase, EC 2.7.1.20
   adenosine + ATP → ADP + AMP + H+  (cytoplasm)
   Genes: ADO1

40. adenosine phosphorylase, EC 2.4.2.1
   adenosine + phosphate ⇌ adenine + alpha-D-ribose 1-phosphate(2-)  (cytoplasm)
   Genes: PNP1
   Note: New rxns from databases curation (PR #304)

41. ATP deamination
   ATP + H+ + H2O → ammonium + ITP  (cytoplasm)

42. ADP deamination
   ADP + H+ + H2O → ammonium + IDP  (cytoplasm)

43. nucleoside diphosphate kinase, EC 2.7.4.6
   ATP + IDP → ADP + ITP  (cytoplasm)
   Genes: YNK1

44. insosine kinase
   ATP + inosine → ADP + H+ + IMP  (cytoplasm)

45. Polyphosphate phosphohydrolase, EC 3.6.1.10, 3.6.1.-, 3.6.1.11
   H2O + polyphosphate ⇌ H+ + 2 phosphate  (cytoplasm)
   Genes: PPX1 or PPN1
   Note: added after new annotation (PR #142)

46. alkaline phosphatase, EC 3.1.3.-
   H2O + guanosine 2'-monophosphate → guanosine + phosphate  (cytoplasm)
   Note: added after the Biolog update (PR #149); metacyc:RXN-14512;guanosine 2'-monophosphate_P Source

47. guanosine kinase
   ATP + guanosine → ADP + GMP + H+  (cytoplasm)

48. Guanosine 3'-phosphate phosphohydrolase, EC 3.1.3.6
   H2O + 3'-GMP → guanosine + phosphate  (cytoplasm)
   Note: added after the Biolog update (PR #149); rhea:27862;3'-GMP_P Source

49. adenosine 3'-phosphate phosphohydrolase, EC 3.1.3.6
   H2O + 3'-AMP → adenosine + phosphate  (cytoplasm)
   Note: added after the Biolog update (PR #149); rhea:27898;3'-AMP_P Source

50. alkaline phosphatase, EC 3.1.3.-
   adenosine 2'-phosphate + H2O → adenosine + phosphate  (cytoplasm)
   Note: added after the Biolog update (PR #149); rhea:37343;adenosine 2'-phosphate_P Source

51. guanylate cyclase, EC 4.6.1.2
   GTP → 3',5'-cyclic GMP + diphosphate  (cytoplasm)
   Genes: CYR1
   Note: New rxns from databases curation (PR #304)